MegaModel for ASV00594;seqs=30734;samples=210 from 1 members (ModelSEED/MicrobiomeNotebooks): Glutamate metabolism
Organism: [Eubacterium] siraeum DSM 15702
4 reactions and 5 genes.
The model file names no subsystems; reactions are grouped by the subsystem or pathway that their identifiers have in BiGG, VMH, KEGG or MetaCyc, so a group may be only a fragment of its pathway.

- ATP + L-glutamate + Ammonium -> ADP + L-glutamine + H+ + phosphate in the cytosol. Glutamine Synthetase (EC 6.3.1.2), encoded by 428128.7.1422_19.peg.
- 2 L-glutamate + NADP+ <-> 2-Oxoglutarate + L-glutamine + H+ + NADPH in the cytosol. L-Glutamate:NADP+ oxidoreductase (transaminating) (EC 1.4.1.13), encoded by 428128.7.peg.1124 and 428128.7.peg.162.
- 2-Oxoglutarate + L-glutamine + H+ + NADH -> 2 L-glutamate + NAD+ in the cytosol. glutamate synthase (NADH2) (EC 1.4.1.13), encoded by 428128.7.1124_2.peg or 428128.7.162_1.peg.
- 2-Oxoglutarate + L-glutamine + H+ + NADPH -> 2 L-glutamate + NADP+ in the cytosol. glutamate synthase (NADPH) (EC 1.4.1.13), encoded by 428128.7.peg.1124 and 428128.7.peg.162.